Nucleotide sugar metabolism in Bacillus cereus BAG5X12 1
Subsystem of AGORA2 Bacillus cereus BAG5X12 1, a genome-scale metabolic model of Bacillus cereus BAG5X12 1, version 2.01. It holds 7 reactions and 17 genes.

reaction | equation | compartment | EC | gene rule | PMID
S-adenosyl-L-methionine:dTDP-3-amino-3,4,6-trideoxy-alpha-D-glucopyranose 3-N,N-dimethyltransferase | 2 S-Adenosyl-L-methionine + dTDP-3-amino-3,4,6-trideoxy-alpha-D-glucose <=> 2 S-Adenosyl-L-homocysteine + dTDP-alpha-D-desosamine + 2 H+ | cytosol | - | IEG_RS18190 or WP_000444386.1 | -
S-adenosyl-L-methionine:dTDP-4-oxo-2,6-dideoxy-L-mannose methyltransferase | S-Adenosyl-L-methionine + dTDP-4-oxo-2,6-dideoxy-L-mannose <=> S-Adenosyl-L-homocysteine + dTDP-3-methyl-4-oxo-2,6-dideoxy-L-glucose + H+ | cytosol | - | IEG_RS18190 or WP_000444386.1 | -
CDP-3,6-dideoxy-D-glucose 2-epimerase | CDP-3,6-dideoxy-D-glucose <=> CDP-3,6-dideoxy-D-mannose | cytosol | - | WP_000140145.1 or IEG_RS24165 | -
ADP:glucose-1-phosphate adenylyltransferase | ADP + D-Glucose 1-phosphate + H+ <=> ADP alpha-D-glucoside(2-) + phosphate | cytosol | - | WP_000029486.1 | -
Glucose-1-Phosphate Thymidylyltransferase | dTTP + D-Glucose 1-phosphate + H+ => dTDP-glucose(2-) + Diphosphate | cytosol | 2.7.7.24 | IEG_RS26390 or WP_000676108.1 or IEG_RS18160 | -
DTDPglucose 4, 6-Dehydratase | dTDP-glucose(2-) => dTDP-4-dehydro-6-deoxy-alpha-D-glucose(2-) + H2O | cytosol | 4.2.1.46 | IEG_RS11960 or WP_000770928.1 or WP_001024170.1 or IEG_RS21860 or IEG_RS26400 or WP_000689415.1 or IEG_RS18150 | -
ATP:D-ribose-5-phosphate 1-phosphotransferase | ATP + alpha-D-Ribose 5-phosphate <=> ADP + H+ + D-Ribose 1,5-bisphosphate | cytosol | - | WP_000280859.1 or IEG_RS24830 | -

Genes: IEG_RS18190, WP_000444386.1, WP_000140145.1, IEG_RS24165, WP_000029486.1, IEG_RS26390, WP_000676108.1, IEG_RS18160, WP_000280859.1, IEG_RS24830, IEG_RS11960, WP_000770928.1, WP_001024170.1, IEG_RS21860, IEG_RS26400, WP_000689415.1, IEG_RS18150